One subsystem of Path2Models BMID000000141426, a genome-scale metabolic model of Shewanella denitrificans (strain OS217 / ATCC BAA-1090 / DSM 15013): 8 reactions and 13 genes.
The model assigns no subsystems; reactions are grouped by the KEGG pathway of their KEGG reaction, so a group may be only a fragment of its pathway. Arrows are two-way because the pipeline did not curate directions.

- H2O + crotonoyl-CoA(4-) <=> (S)-3-hydroxybutanoyl-CoA(4-) in the intracellular. (S)-3-Hydroxybutanoyl-CoA hydro-lyase (EC 4.2.1.-, 4.2.1.116, 4.2.1.17, 4.2.1.55), encoded by Sden_0015 or Sden_1530 or MetaCyc_GHKQ_2012_MONOMER or MetaCyc_GHKQ_2323_MONOMER or MetaCyc_GHKQ_3342_MONOMER.
- H(+) + acetoacetyl-CoA(4-) + NADPH <=> (S)-3-hydroxybutanoyl-CoA(4-) + NADP(+) in the intracellular. (S)-3-Hydroxybutanoyl-CoA:NADP+ oxidoreductase (EC 1.1.1.157, 1.1.1.35), encoded by Sden_0015 or Sden_1530.
- CoA + acetoacetyl-CoA(4-) <=> 2 acetyl-CoA(4-) in the intracellular. Acetyl-CoA:acetyl-CoA C-acetyltransferase (EC 2.3.1.16, 2.3.1.9), encoded by Sden_1943.
- CoA + 3-oxoadipyl-CoA(5-) <=> acetyl-CoA(4-) + succinyl-CoA(5-) in the intracellular. Succinyl-CoA:acetyl-CoA C-acyltransferase (EC 2.3.1.-, 2.3.1.16, 2.3.1.174), encoded by Sden_0014 or Sden_1529.
- H(+) + NADH(2-) + acetyl-CoA(4-) <=> CoA + acetaldehyde + NAD(+) in the intracellular. acetaldehyde:NAD+ oxidoreductase (CoA-acetylating) (EC 1.2.1.10), encoded by Sden_2000 or MetaCyc_GHKQ_1007_MONOMER.
- pyruvate + acetaldehyde <=> 4-hydroxy-2-oxopentanoate in the intracellular. 4-hydroxy-2-oxopentanoate pyruvate-lyase (acetaldehyde-forming) (EC 4.1.3.39), encoded by Sden_2668.
- H2O + 4-hydroxybenzoyl-CoA(4-) <=> H(+) + CoA + 4-hydroxybenzoate in the intracellular. 4-Hydroxybenzoyl-CoA hydrolase (EC 3.1.2.23), encoded by MetaCyc_GHKQ_1438_MONOMER.
- (3E)-2-oxohex-3-enedioate <=> (3E)-2-oxohex-3-enedioate in the intracellular. R03966 (EC 5.3.2.-, 5.3.2.6), encoded by Sden_0762.

Genes: Sden_0015, Sden_1530, MetaCyc_GHKQ_2012_MONOMER, MetaCyc_GHKQ_2323_MONOMER, MetaCyc_GHKQ_3342_MONOMER, Sden_1943, Sden_2668, Sden_0014, Sden_1529, Sden_0762, Sden_2000, MetaCyc_GHKQ_1007_MONOMER, MetaCyc_GHKQ_1438_MONOMER

Subsystem: Benzoate degradation